One subsystem of SRR9275158.asm1 (Gibbons-Lab/2021_microbiome_course_data), a genome-scale metabolic model of an organism or community that the file does not name: 8 reactions and 4 genes.
The model file names no subsystems; reactions are grouped by the subsystem or pathway that their identifiers have in BiGG, VMH, KEGG or MetaCyc, so a group may be only a fragment of its pathway.

- 2-C-methyl-D-erythritol 2,4-cyclodiphosphate + 2 Reduced ferredoxin -> 2 Oxidized ferredoxin + H2O + Hmbpp c in the cytosol. HMEDS, encoded by k141_101_25.
- 2 H+ + Hmbpp c + Nicotinamide adenine dinucleotide - reduced -> H2O + Isopentenyl diphosphate + Nicotinamide adenine dinucleotide in the cytosol. HMEDR, encoded by k141_68_36.
- Farnesyl diphosphate + 7 Isopentenyl diphosphate -> (E,E,E,E,E,E,E,Z,Z) Decaprenyl diphosphate + 7 Diphosphate in the cytosol. DCPDPS, no gene assigned.
- (E,E,E,E,E,E,E,Z,Z) Decaprenyl diphosphate + Isopentenyl diphosphate + H+ -> Diphosphate + Undecaprenyl diphosphate in the cytosol. UDPDPS2, encoded by k141_131_34.
- Farnesyl diphosphate + 7 Isopentenyl diphosphate -> All trans Decaprenyl diphosphate + 7 Diphosphate in the cytosol. Decaprenyl synthase (EC 2.5.1.91), encoded by k141_131_34 or k141_157_17.
- All trans Decaprenyl diphosphate + Isopentenyl diphosphate + H+ -> Diphosphate + Undecaprenyl diphosphate in the cytosol. Undecaprenyl-diphosphate synthase, encoded by k141_131_34.
- Geranylgeranyl diphosphate + 7 Isopentenyl diphosphate + H+ -> 7 Diphosphate + Undecaprenyl diphosphate in the cytosol. IPDPUDCT, encoded by k141_131_34.
- 2-C-methyl-D-erythritol 2,4-cyclodiphosphate + H+ -> 1-hydroxy-2-methyl-2-(E)-butenyl 4-diphosphate + H2O in the cytosol. 2C-methyl-D-erythritol 2,4 cyclodiphosphate dehydratase, encoded by k141_101_25.

Genes: k141_131_34, k141_157_17, k141_68_36, k141_101_25

Subsystem: Polyprenyl Metabolism